AGORA2 Enterococcus faecium E0164: genome-scale metabolic model of Enterococcus faecium E0164 (version 2.01)
AGORA2 reconstructs the metabolism of human-associated microbes: drafts from KBase/ModelSEED refined with the DEMETER pipeline (Heinken et al. 2023, PMID 36658342).

The model has 1075 reactions, 955 metabolites and 708 genes. Metabolites by compartment: cytosol 805, extracellular space 150.

Subsystems (reactions, genes):
- Exchange/demand reaction: 163, 113
- Transport, extracellular: 157, 169
- Glycerophospholipid metabolism: 112, 19
- Fatty acid synthesis: 101, 6
- Cell wall biosynthesis: 63, 27
- Nucleotide interconversion: 57, 31
- Glycolysis/gluconeogenesis: 29, 38
- Pentose phosphate pathway: 24, 21
- Pyrimidine synthesis: 22, 16
- Ubiquinone and other terpenoid-quinone biosynthesis: 19, 2
- Pyruvate metabolism: 18, 21
- Peptide metabolism: 18, 3
- Arginine and proline metabolism: 12, 11
- Methionine and cysteine metabolism: 12, 17
- Terpenoid backbone biosynthesis: 12, 6
- Pentose and glucuronate interconversions: 11, 11
- Aminosugar metabolism: 11, 10
- Purine synthesis: 11, 12
- Phenylalanine metabolism: 11, 12
- Folate metabolism: 11, 12
- Fructose and mannose metabolism: 11, 9
- Galactose metabolism: 10, 9
- NAD metabolism: 10, 8
- CoA synthesis: 9, 10
- Starch and sucrose metabolism: 9, 11
- Glycine, serine, alanine, and threonine metabolism: 8, 8
- Lysine metabolism: 7, 6
- Purine catabolism: 7, 6
- Valine, leucine, and isoleucine metabolism: 7, 4
- Plant polysaccharide degradation: 7, 2
- Pyrimidine catabolism: 7, 6
- Vitamin B12 metabolism: 6, 0
- Alanine and aspartate metabolism: 6, 7
- Reactions with no subsystem: 6, 6
- Tyrosine metabolism: 5, 7
- Glutamate metabolism: 5, 5
- Squalene and cholesterol synthesis: 5, 5
- Citric acid cycle: 5, 5
- Thiamine metabolism: 5, 6
- Propanoate metabolism: 4, 4
- Nucleotide salvage pathway: 4, 4
- Glutathione metabolism: 4, 5
- Drug metabolism: 4, 2
- Cholesterol metabolism: 4, 4
- Vitamin B6 metabolism: 4, 5
- Vitamin B2 metabolism: 4, 6
- Bile acid metabolism: 4, 4
- Glyoxylate and dicarboxylate metabolism: 3, 2
- Inositol phosphate metabolism: 3, 1
- Benzoate degradation: 2, 2
- Butanoate metabolism: 2, 1
- Fatty acid oxidation: 2, 3
- Nucleotide sugar metabolism: 2, 3
- Urea cycle: 2, 1
- ROS detoxification: 2, 2
- Phosphonate and phosphinate metabolism: 1, 1
- Biotin metabolism: 1, 3
- Heme synthesis: 1, 1
- Heparan sulfate degradation: 1, 2
- tRNA Charging: 1, 1
- Miscellaneous: 1, 0
- Histidine metabolism: 1, 1
- Selenoamino acid metabolism: 1, 1
- Biosynthesis of siderophore group nonribosomal peptides: 1, 2
- Aminophosphonate metabolism: 1, 1
- Oxidative phosphorylation: 1, 2
- Lipoate metabolism: 1, 1
- Lipopolysaccharide biosynthesis: 1, 1
- Others: 1, 1
- Sulfur metabolism: 1, 2
- Unassigned: 1, 3